A KEGG organism pathway
Organism: Microbacterium testaceum (Prokaryotes > Bacteria > Actinomycetota > Microbacterium) (part 5 of 7)
Genes are placed on KEGG's reference pathway by orthology. The organism may not use every step.

[Further reactions]
3-Oxopropanoate <=> Acetyl-CoA. 3-Oxopropanoate + CoA + NAD+ <=> Acetyl-CoA + CO2 + NADH + H+ (R00705, EC 1.2.1.18, 1.2.1.27). Catalysed by malonate-semialdehyde dehydrogenase (acetylating) / methylmalonate-semialdehyde dehydrogenase: MTES_0143.
3-Oxopropanoate <=> Acetyl-CoA. 3-Oxopropanoate + CoA + NADP+ <=> Acetyl-CoA + CO2 + NADPH + H+ (R00706, EC 1.2.1.18). Catalysed by malonate-semialdehyde dehydrogenase (acetylating) / methylmalonate-semialdehyde dehydrogenase: MTES_0143.
O-Phospho-L-homoserine <=> L-Threonine. O-Phospho-L-homoserine + H2O <=> L-Threonine + Orthophosphate (R01466, EC 4.2.3.1). Catalysed by threonine synthase: thrC (MTES_0428).
L-Ribulose 5-phosphate <=> D-Xylulose 5-phosphate (R05850, EC 5.1.3.4). Catalysed by L-ribulose-5-phosphate 4-epimerase: MTES_2215.
Acetoacetate <=> (R)-3-Hydroxybutanoate. (R)-3-Hydroxybutanoate + NAD+ <=> Acetoacetate + NADH + H+ (R01361, EC 1.1.1.30). Catalysed by 3-hydroxybutyrate dehydrogenase: bdhA (MTES_1551).
L-Glutamate + L-Cysteine <=> gamma-L-Glutamyl-L-cysteine. ATP + L-Glutamate + L-Cysteine <=> ADP + Orthophosphate + gamma-L-Glutamyl-L-cysteine (R00894, EC 6.3.2.2). Catalysed by glutamate---cysteine ligase / carboxylate-amine ligase: MTES_3257.
1D-myo-Inositol 3-phosphate <=> myo-Inositol. 1D-myo-Inositol 3-phosphate + H2O <=> myo-Inositol + Orthophosphate (R01187, EC 3.1.3.25). Catalysed by myo-inositol-1(or 4)-monophosphatase: MTES_2390, MTES_2887.
N-Acetylputrescine <=> N4-Acetylaminobutanal. N-Acetylputrescine + H2O + Oxygen <=> N4-Acetylaminobutanal + Ammonia + Hydrogen peroxide (R04025, EC 1.4.3.4). Catalysed by monoamine oxidase: MTES_1160.
1-Acyl-sn-glycerol 3-phosphate <=> Phosphatidate. Phosphatidate + CoA <=> 1-Acyl-sn-glycerol 3-phosphate + Acyl-CoA (R02241, EC 2.3.1.51). Catalysed by 1-acyl-sn-glycerol-3-phosphate acyltransferase: plsC (MTES_0118), plsC (MTES_0394).
2-Hydroxy-7-methoxy-5-methyl-1-naphthoate <=> 2-Hydroxy-7-methoxy-5-methyl-1-naphthoyl-CoA. ATP + 2-Hydroxy-7-methoxy-5-methyl-1-naphthoate + CoA <=> AMP + Diphosphate + 2-Hydroxy-7-methoxy-5-methyl-1-naphthoyl-CoA (R10771, EC 6.2.1.43). Catalysed by 2-hydroxy-7-methoxy-5-methyl-1-naphthoate---CoA ligase: MTES_3604.
Benzyl alcohol <=> Benzaldehyde. Benzyl alcohol + NAD+ <=> Benzaldehyde + NADH + H+ (R01763, EC 1.1.1.90). Catalysed by aryl-alcohol dehydrogenase: MTES_0185.
Phosphatidate <=> CDP-diacylglycerol. CTP + Phosphatidate <=> Diphosphate + CDP-diacylglycerol (R01799, EC 2.7.7.41). Catalysed by phosphatidate cytidylyltransferase: MTES_3278.
L-Arogenate <=> L-Phenylalanine. L-Arogenate <=> L-Phenylalanine + H2O + CO2 (R00691, EC 4.2.1.51). Catalysed by prephenate dehydratase: pheA.
Betaine aldehyde <=> Betaine. Betaine aldehyde + NAD+ + H2O <=> Betaine + NADH + 2 H+ (R02565, EC 1.2.1.8). Catalysed by betaine-aldehyde dehydrogenase: MTES_0145.
Betaine aldehyde <=> Betaine. Betaine aldehyde + NADP+ + H2O <=> Betaine + NADPH + 2 H+ (R02566, EC 1.2.1.8). Catalysed by betaine-aldehyde dehydrogenase: MTES_0145.
GDP-4-dehydro-6-deoxy-D-mannose <=> GDP-L-fucose. GDP-L-fucose + NADP+ <=> GDP-4-dehydro-6-deoxy-D-mannose + NADPH + H+ (R05692, EC 1.1.1.271). Catalysed by GDP-L-fucose synthase: MTES_2265.
UDP-N-acetyl-alpha-D-glucosamine <=> UDP-N-acetyl-D-mannosamine (R00420, EC 5.1.3.14). Catalysed by UDP-N-acetylglucosamine 2-epimerase (non-hydrolysing): MTES_0606.
UDP-alpha-D-galactose <=> UDP-alpha-D-galactofuranose (R00505, EC 5.4.99.9). Catalysed by UDP-galactopyranose mutase: glf (MTES_0555).
Hexadecanoic acid <=> Palmitoyl-CoA. ATP + Hexadecanoic acid + CoA <=> AMP + Palmitoyl-CoA + Diphosphate (R01280, EC 6.2.1.3). Catalysed by long-chain-fatty-acid---CoA ligase: fadD (MTES_0120), MTES_1626, fadD (MTES_3293), MTES_3448.
D-Ribose 5-phosphate <=> 5-Phospho-alpha-D-ribose 1-diphosphate. ATP + D-Ribose 5-phosphate <=> AMP + 5-Phospho-alpha-D-ribose 1-diphosphate (R01049, EC 2.7.6.1). Catalysed by ribose-phosphate pyrophosphokinase: psrA (MTES_2955).
D-Ribose 5-phosphate + D-Glyceraldehyde 3-phosphate + L-Glutamine <=> Pyridoxal phosphate. D-Ribose 5-phosphate + D-Glyceraldehyde 3-phosphate + L-Glutamine <=> Pyridoxal phosphate + L-Glutamate + 3 H2O + Orthophosphate (R10089, EC 4.3.3.6). Catalysed by pyridoxal 5'-phosphate synthase pdxS subunit: MTES_3500; pyridoxal 5'-phosphate synthase pdxT subunit: MTES_3501.
2-Oxoadipate <=> Glutaryl-CoA. 2-Oxoadipate + CoA + NAD+ <=> Glutaryl-CoA + CO2 + NADH + H+ (R01933, EC 1.2.1.-). Catalysed by dihydrolipoyl dehydrogenase: MTES_0129, MTES_3458.
3-Dehydroshikimate <=> 3,4-Dihydroxybenzoate. 3-Dehydroshikimate <=> 3,4-Dihydroxybenzoate + H2O (R01627, EC 4.2.1.118). Catalysed by 3-dehydroshikimate dehydratase: MTES_3526.
Malonyl-[acyl-carrier protein] + Hexadecanoyl-[acp] <=> 3-Oxostearoyl-[acp]. Hexadecanoyl-[acp] + Malonyl-[acyl-carrier protein] <=> 3-Oxostearoyl-[acp] + Acyl-carrier protein + CO2 (R07762, EC 2.3.1.179). Catalysed by 3-oxoacyl-[acyl-carrier-protein] synthase II: fabF.
3-Oxostearoyl-[acp] <=> (3R)-3-Hydroxyoctadecanoyl-[acyl-carrier protein]. 3-Oxostearoyl-[acp] + NADPH + H+ <=> (3R)-3-Hydroxyoctadecanoyl-[acyl-carrier protein] + NADP+ (R07763, EC 1.1.1.100). Catalysed by 3-oxoacyl-[acyl-carrier protein] reductase: MTES_1666, MTES_2400, fabG.
Octanoic acid <=> [Lipoyl-carrier protein E2]-N6-octanoyl-L-lysine. ATP + Octanoic acid + Lipoyl-carrier protein E2 <=> [Lipoyl-carrier protein E2]-N6-octanoyl-L-lysine + AMP + Diphosphate (R12429, EC 6.3.1.20). Catalysed by lipoate---protein ligase: MTES_2063.
Retinol <=> Retinal. Retinol + NAD+ <=> Retinal + NADH + H+ (R02124, EC 1.1.1.1). Catalysed by alcohol dehydrogenase, propanol-preferring: MTES_1527.
CoA <=> Acyl-carrier protein. CoA + Apo-[acyl-carrier protein] <=> Adenosine 3',5'-bisphosphate + Acyl-carrier protein (R01625, EC 2.7.8.7, 2.7.8.-). Catalysed by holo-[acyl-carrier protein] synthase: MTES_0827; 4'-phosphopantetheinyl transferase: MTES_2718.
Acetoacetyl-CoA <=> Acetoacetate. Succinyl-CoA + Acetoacetate <=> Succinate + Acetoacetyl-CoA (R00410, EC 2.8.3.5). Catalysed by 3-oxoacid CoA-transferase subunit A: MTES_3187; 3-oxoacid CoA-transferase subunit B: MTES_3188.
Acetoacetyl-CoA <=> (S)-3-Hydroxybutanoyl-CoA. (S)-3-Hydroxybutanoyl-CoA + NADP+ <=> Acetoacetyl-CoA + NADPH + H+ (R01976, EC 1.1.1.157). Catalysed by 3-hydroxybutyryl-CoA dehydrogenase: MTES_2783.
3-Oxopropanoate <=> beta-Alanine. beta-Alanine + 2-Oxoglutarate <=> 3-Oxopropanoate + L-Glutamate (R00908, EC 2.6.1.19, 2.6.1.55). Catalysed by 4-aminobutyrate aminotransferase / (S)-3-amino-2-methylpropionate transaminase / 5-aminovalerate transaminase: gabT; taurine---2-oxoglutarate transaminase: MTES_0144.
Propanoyl-CoA <=> Propanoyl phosphate. Propanoyl-CoA + Orthophosphate <=> Propanoyl phosphate + CoA (R00921, EC 2.3.1.8). Catalysed by phosphate acetyltransferase: MTES_2624.
Propanoyl-CoA <=> 2-Methylacetoacetyl-CoA. Propanoyl-CoA + Acetyl-CoA <=> CoA + 2-Methylacetoacetyl-CoA (R00927, EC 2.3.1.16). Catalysed by acetyl-CoA acyltransferase: atoB.
Propanoyl-CoA <=> Enzyme N6-(S-propyldihydrolipoyl)lysine. Propanoyl-CoA + Enzyme N6-(dihydrolipoyl)lysine <=> CoA + Enzyme N6-(S-propyldihydrolipoyl)lysine (R10998, EC 2.3.1.168). Catalysed by 2-oxoisovalerate dehydrogenase E2 component (dihydrolipoyl transacylase): pdhC, MTES_3612.
Fumarate <=> L-Aspartate. L-Aspartate <=> Fumarate + Ammonia (R00490, EC 4.3.1.1). Catalysed by aspartate ammonia-lyase: aspA (MTES_0351).
L-Glutamate <=> L-Glutamine. L-Glutamine + H2O <=> L-Glutamate + Ammonia (R00256, EC 3.5.1.2, 6.3.5.5). Catalysed by glutaminase: MTES_3410; carbamoyl-phosphate synthase large subunit: carB; carbamoyl-phosphate synthase small subunit: carA; phosphoribosylformylglycinamidine synthase subunit PurQ / glutaminase: purQ.
L-Glutamate <=> D-Glutamate (R00260, EC 5.1.1.3). Catalysed by glutamate racemase: murI (MTES_3157).
2-Oxoglutarate <=> L-Glutamate. 2 L-Glutamate + NADP+ <=> L-Glutamine + 2-Oxoglutarate + NADPH + H+ (R00114, EC 1.4.1.13). Catalysed by glutamate synthase (NADPH) large chain: gltB; glutamate synthase (NADPH) small chain: gltD.
L-Glutamate <=> (S)-1-Pyrroline-5-carboxylate. (S)-1-Pyrroline-5-carboxylate + NAD+ + 2 H2O <=> L-Glutamate + NADH + H+ (R00707, EC 1.2.1.88). Catalysed by RHH-type transcriptional regulator, proline utilization regulon repressor / proline dehydrogenase / delta 1-pyrroline-5-carboxylate dehydrogenase: MTES_1951, MTES_2384.
(4R)-4-Hydroxy-2-oxoglutarate <=> L-erythro-4-Hydroxyglutamate. L-erythro-4-Hydroxyglutamate + 2-Oxoglutarate <=> (4R)-4-Hydroxy-2-oxoglutarate + L-Glutamate (R05052, EC 2.6.1.1). Catalysed by aspartate aminotransferase: aspC.
L-erythro-4-Hydroxyglutamate <=> L-1-Pyrroline-3-hydroxy-5-carboxylate. L-1-Pyrroline-3-hydroxy-5-carboxylate + NAD+ + 2 H2O <=> L-erythro-4-Hydroxyglutamate + NADH + H+ (R04444, EC 1.2.1.88). Catalysed by RHH-type transcriptional regulator, proline utilization regulon repressor / proline dehydrogenase / delta 1-pyrroline-5-carboxylate dehydrogenase: MTES_1951, MTES_2384.
L-erythro-4-Hydroxyglutamate <=> L-1-Pyrroline-3-hydroxy-5-carboxylate. L-1-Pyrroline-3-hydroxy-5-carboxylate + NADP+ + 2 H2O <=> L-erythro-4-Hydroxyglutamate + NADPH + H+ (R04445, EC 1.2.1.88). Catalysed by RHH-type transcriptional regulator, proline utilization regulon repressor / proline dehydrogenase / delta 1-pyrroline-5-carboxylate dehydrogenase: MTES_1951, MTES_2384.
L-erythro-4-Hydroxyglutamate <=> L-4-Hydroxyglutamate semialdehyde. L-erythro-4-Hydroxyglutamate + NADH + H+ <=> L-4-Hydroxyglutamate semialdehyde + NAD+ + H2O (R05051, EC 1.2.1.88). Catalysed by RHH-type transcriptional regulator, proline utilization regulon repressor / proline dehydrogenase / delta 1-pyrroline-5-carboxylate dehydrogenase: MTES_1951, MTES_2384.
Glyoxylate <=> Glycolate. Glycolate + Acceptor <=> Glyoxylate + Reduced acceptor (R00476, EC 1.1.99.14). Catalysed by glycolate dehydrogenase FAD-linked subunit: MTES_0685, MTES_1312.
Pyridoxine <=> Pyridoxine phosphate. ATP + Pyridoxine <=> ADP + Pyridoxine phosphate (R01909, EC 2.7.1.35). Catalysed by pyridoxine kinase: MTES_3498.
Hydroxypyruvate <=> 2-Hydroxy-3-oxopropanoate (R01394, EC 5.3.1.22). Catalysed by hydroxypyruvate isomerase: MTES_1721.
Glycine <=> L-Threonine. L-Threonine <=> Glycine + Acetaldehyde (R00751, EC 4.1.2.48). Catalysed by threonine aldolase: MTES_0995.
Pyruvate <=> (S)-Lactate. (S)-Lactate + 2 Ferricytochrome c <=> Pyruvate + 2 Ferrocytochrome c + 2 H+ (R00196, EC 1.1.2.3). Catalysed by L-lactate dehydrogenase (cytochrome): MTES_2002.
Acetate <=> Acetyl adenylate. ATP + Acetate <=> Diphosphate + Acetyl adenylate (R00316, EC 6.2.1.1). Catalysed by acetyl-CoA synthetase: MTES_2362, MTES_2666.
Acetyl adenylate <=> Acetyl-CoA. Acetyl adenylate + CoA <=> AMP + Acetyl-CoA (R00236, EC 6.2.1.1). Catalysed by acetyl-CoA synthetase: MTES_2362, MTES_2666.
Acetaldehyde <=> Acetate. Acetaldehyde + NADP+ + H2O <=> Acetate + NADPH + H+ (R00711, EC 1.2.1.-). Catalysed by aldehyde dehydrogenase: MTES_1530.
Acetyl phosphate <=> Acetate. Acetyl phosphate + H2O <=> Acetate + Orthophosphate (R00317, EC 3.6.1.7). Catalysed by acylphosphatase: MTES_2473.
Pyruvate <=> Acetyl-CoA. Pyruvate + CoA + NAD+ <=> Acetyl-CoA + CO2 + NADH + H+ (R00209, EC 1.2.1.104). Catalysed by pyruvate dehydrogenase E1 component subunit alpha: MTES_0219; pyruvate dehydrogenase E1 component subunit beta: MTES_0220; pyruvate dehydrogenase E1 component: aceE (MTES_3435); dihydrolipoyl dehydrogenase: MTES_0129, MTES_3458; pyruvate dehydrogenase E2 component (dihydrolipoyllysine-residue acetyltransferase): MTES_0221, MTES_3457.
Pyruvate <=> (S)-Lactate. (S)-Lactate + NAD+ <=> Pyruvate + NADH + H+ (R00703, EC 1.1.1.27). Catalysed by L-lactate dehydrogenase: MTES_1051.
Pyruvate <=> L-Cysteine. L-Cysteine + H2O <=> Hydrogen sulfide + Pyruvate + Ammonia (R00782, EC 4.4.1.13). Catalysed by cysteine-S-conjugate beta-lyase: MTES_3642.
L-Cystine <=> Thiocysteine. L-Cystine + H2O <=> Pyruvate + Ammonia + Thiocysteine (R02408, EC 4.4.1.13). Catalysed by cysteine-S-conjugate beta-lyase: MTES_3642.
L-Cysteate <=> 3-Sulfopyruvate. L-Cysteate + 2-Oxoglutarate <=> 3-Sulfopyruvate + L-Glutamate (R02433, EC 2.6.1.1). Catalysed by aspartate aminotransferase: aspC.
D-Alanine <=> D-Alanyl-D-alanine. ATP + 2 D-Alanine <=> ADP + Orthophosphate + D-Alanyl-D-alanine (R01150, EC 6.3.2.4). Catalysed by D-alanine-D-alanine ligase: ddl (MTES_3235).
Pyruvate <=> Mercaptopyruvate. Mercaptopyruvate + Thioredoxin <=> Hydrogen sulfide + Pyruvate + Thioredoxin disulfide (R03105, EC 2.8.1.2). Catalysed by thiosulfate/3-mercaptopyruvate sulfurtransferase: MTES_2280, thtR (MTES_3485).
Pyruvate <=> Acetate. Pyruvate + Ubiquinone + H2O <=> Acetate + Ubiquinol + CO2 (R03145, EC 1.2.5.1). Catalysed by pyruvate dehydrogenase (quinone): MTES_0199.
3-Sulfinylpyruvate <=> 3-Sulfino-L-alanine. 3-Sulfino-L-alanine + 2-Oxoglutarate <=> 3-Sulfinylpyruvate + L-Glutamate (R02619, EC 2.6.1.1). Catalysed by aspartate aminotransferase: aspC.
L-Cysteine + [Enzyme]-cysteine <=> [Enzyme]-S-sulfanylcysteine. [Enzyme]-cysteine + L-Cysteine <=> [Enzyme]-S-sulfanylcysteine + L-Alanine (R07460, EC 2.8.1.7). Catalysed by cysteine desulfurase: MTES_3058, MTES_3289.
3-Sulfino-L-alanine <=> Hypotaurine. 3-Sulfino-L-alanine <=> Hypotaurine + CO2 (R02466, EC 4.1.1.15). Catalysed by glutamate decarboxylase: MTES_1922.
Taurine <=> L-Cysteate. L-Cysteate <=> Taurine + CO2 (R01682, EC 4.1.1.15). Catalysed by glutamate decarboxylase: MTES_1922.
Taurine <=> Sulfoacetaldehyde. Taurine + 2-Oxoglutarate <=> Sulfoacetaldehyde + L-Glutamate (R01684, EC 2.6.1.55). Catalysed by taurine---2-oxoglutarate transaminase: MTES_0144.
Mercaptopyruvate <=> L-Cysteine. L-Cysteine + 2-Oxoglutarate <=> Mercaptopyruvate + Glutamate (R00896, EC 2.6.1.1). Catalysed by aspartate aminotransferase: aspC.
Phosphoenolpyruvate <=> Pyruvate. Nucleoside triphosphate + Pyruvate <=> NDP + Phosphoenolpyruvate (R02320, EC 2.7.1.40). Catalysed by pyruvate kinase: pyk.
Phosphoenolpyruvate <=> Enolpyruvoyl-2-diphospho-5'-guanosine. Phosphoenolpyruvate + GTP <=> Enolpyruvoyl-2-diphospho-5'-guanosine + Diphosphate (R12646, EC 2.7.7.105). Catalysed by 2-phospho-L-lactate/phosphoenolpyruvate guanylyltransferase: MTES_1877.
Enolpyruvoyl-2-diphospho-5'-guanosine <=> Dehydro coenzyme F420-0. Enolpyruvoyl-2-diphospho-5'-guanosine + 7,8-Didemethyl-8-hydroxy-5-deazariboflavin <=> GMP + Dehydro coenzyme F420-0 (R12648, EC 2.7.8.28). Catalysed by LPPG:FO 2-phospho-L-lactate transferase: MTES_1873.
Oxaloacetate <=> L-Aspartate. L-Aspartate + H2O + Oxygen <=> Oxaloacetate + Ammonia + Hydrogen peroxide (R00357, EC 1.4.3.16). Catalysed by L-aspartate oxidase: MTES_3060.
2-Oxoglutarate <=> Succinyl-CoA. 2-Oxoglutarate + CoA + NAD+ <=> Succinyl-CoA + CO2 + NADH + H+ (R08549, EC 1.2.1.105). Catalysed by dihydrolipoyl dehydrogenase: MTES_0129, MTES_3458; multifunctional 2-oxoglutarate metabolism enzyme: kgd.
D-Glutamate <=> D-Glutamine. D-Glutamine + H2O <=> D-Glutamate + Ammonia (R01579, EC 3.5.1.2). Catalysed by glutaminase: MTES_3410; phosphoribosylformylglycinamidine synthase subunit PurQ / glutaminase: purQ.
Succinate semialdehyde <=> 2,4-Dihydroxyhept-2-enedioate. Succinate semialdehyde + Pyruvate <=> 2,4-Dihydroxyhept-2-enedioate (R01647, EC 4.1.2.52). Catalysed by 4-hydroxy-2-oxoheptanedioate aldolase: MTES_0679.
2-Hydroxy-6-oxoocta-2,4,7-trienoate <=> 3-Vinylcatechol. 3-Vinylcatechol + Oxygen <=> 2-Hydroxy-6-oxoocta-2,4,7-trienoate (R05404, EC 1.13.11.2). Catalysed by catechol 2,3-dioxygenase: MTES_1743; catechol 2,3-dioxygenase: MTES_1563.
2-Methylpropanoyl-CoA <=> 2-Methylprop-2-enoyl-CoA. 2-Methylpropanoyl-CoA + Acceptor <=> 2-Methylprop-2-enoyl-CoA + Reduced acceptor (R02661, EC 1.3.8.5). Catalysed by short-chain 2-methylacyl-CoA dehydrogenase: fadE19 (MTES_3611).
2-Methylprop-2-enoyl-CoA <=> (S)-3-Hydroxyisobutyryl-CoA. 2-Methylprop-2-enoyl-CoA + H2O <=> (S)-3-Hydroxyisobutyryl-CoA (R04224, EC 4.2.1.17). Catalysed by enoyl-CoA hydratase: echA8_1.
(S)-Methylmalonate semialdehyde <=> Propanoyl-CoA. (S)-Methylmalonate semialdehyde + CoA + NAD+ <=> Propanoyl-CoA + CO2 + NADH + H+ (R00935, EC 1.2.1.27). Catalysed by malonate-semialdehyde dehydrogenase (acetylating) / methylmalonate-semialdehyde dehydrogenase: MTES_0143.
(S)-Methylmalonate semialdehyde <=> L-3-Aminoisobutanoate. L-3-Aminoisobutanoate + 2-Oxoglutarate <=> (S)-Methylmalonate semialdehyde + L-Glutamate (R04188, EC 2.6.1.22). Catalysed by 4-aminobutyrate aminotransferase / (S)-3-amino-2-methylpropionate transaminase / 5-aminovalerate transaminase: gabT.
2-Methylpropanoyl-CoA <=> [Dihydrolipoyllysine-residue (2-methylpropanoyl)transferase] S-(2-methylpropanoyl)dihydrolipoyllysine. 2-Methylpropanoyl-CoA + Enzyme N6-(dihydrolipoyl)lysine <=> CoA + [Dihydrolipoyllysine-residue (2-methylpropanoyl)transferase] S-(2-methylpropanoyl)dihydrolipoyllysine (R02662, EC 2.3.1.168). Catalysed by 2-oxoisovalerate dehydrogenase E2 component (dihydrolipoyl transacylase): pdhC, MTES_3612.
2-Phenylacetamide <=> Phenylacetic acid. 2-Phenylacetamide + H2O <=> Phenylacetic acid + Ammonia (R02540, EC 3.5.1.4). Catalysed by amidase: MTES_2597.
2,5-Dihydroxybenzoate <=> Maleylpyruvate. 2,5-Dihydroxybenzoate + Oxygen <=> Maleylpyruvate (R02656, EC 1.13.11.4). Catalysed by gentisate 1,2-dioxygenase: MTES_3608.
Maleylpyruvate <=> 3-Fumarylpyruvate (R03868, EC 5.2.1.4). Catalysed by maleylpyruvate isomerase: MTES_3606.
3-Fumarylpyruvate <=> Fumarate + Pyruvate. 3-Fumarylpyruvate + H2O <=> Fumarate + Pyruvate (R01085, EC 3.7.1.5). Catalysed by acylpyruvate hydrolase: MTES_3607.
L-Phenylalanine <=> 2-Phenylacetamide. L-Phenylalanine + Oxygen <=> 2-Phenylacetamide + CO2 (R00698, EC 1.11.1.21). Catalysed by catalase-peroxidase: MTES_0538.
Mandelonitrile <=> Prunasin. Prunasin + H2O <=> Mandelonitrile + D-Glucose (R02558, EC 3.2.1.21). Catalysed by beta-glucosidase: MTES_1715, MTES_1988, MTES_2035, MTES_2447, MTES_2855; beta-glucosidase: MTES_1223, MTES_1957.
Prunasin <=> Amygdalin. Prunasin + D-Glucose <=> Amygdalin + H2O (R02985, EC 3.2.1.21). Catalysed by beta-glucosidase: MTES_1715, MTES_1988, MTES_2035, MTES_2447, MTES_2855; beta-glucosidase: MTES_1223, MTES_1957.
Isoquercitrin <=> Rutin. Rutin + H2O <=> Isoquercitrin + beta-L-Rhamnose (R13063, EC 3.2.1.40). Catalysed by alpha-L-rhamnosidase: MTES_1034, MTES_1117, MTES_1673, MTES_1987, MTES_2032.
Quercetin <=> Isoquercitrin. Isoquercitrin + H2O <=> Quercetin + beta-D-Glucose (R13065, EC 3.2.1.21). Catalysed by beta-glucosidase: MTES_1715, MTES_1988, MTES_2035, MTES_2447, MTES_2855; beta-glucosidase: MTES_1223, MTES_1957.
4-Coumaryl alcohol <=> p-Hydroxyphenyl lignin (R04007, EC 1.11.1.21). Catalysed by catalase-peroxidase: MTES_0538.
Coniferyl alcohol <=> Guaiacyl lignin (R02596, EC 1.11.1.21). Catalysed by catalase-peroxidase: MTES_0538.
Sinapyl alcohol <=> Syringyl lignin (R03919, EC 1.11.1.21). Catalysed by catalase-peroxidase: MTES_0538.
Itaconate <=> Itaconyl-CoA. ATP + Itaconate + CoA <=> ADP + Orthophosphate + Itaconyl-CoA (R02404, EC 6.2.1.5). Catalysed by succinyl-CoA synthetase alpha subunit: sucD; succinyl-CoA synthetase beta subunit: sucC.
D-Fructose 6-phosphate <=> D-Fructose 1,6-bisphosphate. Diphosphate + D-Fructose 6-phosphate <=> Orthophosphate + D-Fructose 1,6-bisphosphate (R00764, EC 2.7.1.90). Catalysed by ATP-dependent phosphofructokinase / diphosphate-dependent phosphofructokinase: pfkA.
GTP <=> Guanosine 3'-diphosphate 5'-triphosphate. ATP + GTP <=> AMP + Guanosine 3'-diphosphate 5'-triphosphate (R00429, EC 2.7.6.5). Catalysed by GTP diphosphokinase / guanosine-3',5'-bis(diphosphate) 3'-diphosphatase: relA (MTES_3509); GTP pyrophosphokinase: MTES_1015.
Guanosine 3'-diphosphate 5'-triphosphate <=> Guanosine 3',5'-bis(diphosphate). Guanosine 3'-diphosphate 5'-triphosphate + H2O <=> Guanosine 3',5'-bis(diphosphate) + Orthophosphate (R03409, EC 3.6.1.11, 3.6.1.40). Catalysed by exopolyphosphatase / guanosine-5'-triphosphate,3'-diphosphate pyrophosphatase: MTES_0830.
Guanosine 3',5'-bis(diphosphate) <=> GDP. Guanosine 3',5'-bis(diphosphate) + H2O <=> GDP + Diphosphate (R00336, EC 3.1.7.2). Catalysed by GTP diphosphokinase / guanosine-3',5'-bis(diphosphate) 3'-diphosphatase: relA.
GDP <=> GTP. GTP + Pyruvate <=> GDP + Phosphoenolpyruvate (R00430, EC 2.7.1.40). Catalysed by pyruvate kinase: pyk.
Guanine <=> GMP. GMP + Diphosphate <=> Guanine + 5-Phospho-alpha-D-ribose 1-diphosphate (R01229, EC 2.4.2.8). Catalysed by hypoxanthine phosphoribosyltransferase: MTES_1081.
Xanthine <=> Xanthosine 5'-phosphate. Xanthosine 5'-phosphate + Diphosphate <=> Xanthine + 5-Phospho-alpha-D-ribose 1-diphosphate (R02142, EC 2.4.2.8). Catalysed by hypoxanthine phosphoribosyltransferase: MTES_1081.
Xanthosine 5'-phosphate <=> Xanthosine. Xanthosine 5'-phosphate + H2O <=> Xanthosine + Orthophosphate (R02719, EC 3.1.3.5). Catalysed by 5'-nucleotidase: MTES_1932, MTES_2484; 5'-nucleotidase: MTES_1804.
Xanthosine <=> Xanthine. Xanthosine + Orthophosphate <=> Xanthine + alpha-D-Ribose 1-phosphate (R02297, EC 2.4.2.1). Catalysed by purine-nucleoside phosphorylase: deoD.
dGTP <=> dGMP. dGTP + H2O <=> dGMP + Diphosphate (R01855, EC 3.6.1.-). Catalysed by XTP/dITP diphosphohydrolase: MTES_3159.
dGTP <=> Deoxyguanosine. dGTP + H2O <=> Deoxyguanosine + Triphosphate (R01856, EC 3.1.5.1). Catalysed by dGTPase: MTES_2220, dgt (MTES_3406).
Deoxyguanosine <=> dGMP. dGMP + H2O <=> Deoxyguanosine + Orthophosphate (R01968, EC 3.1.3.5). Catalysed by 5'-nucleotidase: MTES_1932, MTES_2484; 5'-nucleotidase: MTES_1804.
Deoxyguanosine <=> Guanine. Deoxyguanosine + Orthophosphate <=> Guanine + 2-Deoxy-D-ribose 1-phosphate (R01969, EC 2.4.2.1). Catalysed by purine-nucleoside phosphorylase: deoD.
Dihydrofolate <=> Folate. Dihydrofolate + NAD+ <=> Folate + NADH + H+ (R02235, EC 1.5.1.3). Catalysed by dihydrofolate reductase: MTES_0316.
Folate <=> Tetrahydrofolate. Tetrahydrofolate + 2 NAD+ <=> Folate + 2 NADH + 2 H+ (R00937, EC 1.5.1.3). Catalysed by dihydrofolate reductase: MTES_0316.
Tetrahydrofolate <=> 10-Formyltetrahydrofolate. 10-Formyltetrahydrofolate + H2O <=> Formate + Tetrahydrofolate (R00944, EC 3.5.1.10). Catalysed by formyltetrahydrofolate deformylase: MTES_1825.
Folinic acid <=> 5,10-Methenyltetrahydrofolate. ATP + Folinic acid + H+ <=> ADP + Orthophosphate + 5,10-Methenyltetrahydrofolate (R02301, EC 6.3.3.2). Catalysed by 5-formyltetrahydrofolate cyclo-ligase: MTES_2804.
Tetrahydrofolate <=> 10-Formyltetrahydrofolate. L-Methionyl-tRNA + 10-Formyltetrahydrofolate <=> Tetrahydrofolate + N-Formylmethionyl-tRNA (R03940, EC 2.1.2.9). Catalysed by methionyl-tRNA formyltransferase: fmt (MTES_3546).
Tetrahydrofolate <=> 5,10-Methenyltetrahydrofolate. 5'-Phosphoribosylglycinamide + 5,10-Methenyltetrahydrofolate + H2O <=> 5'-Phosphoribosyl-N-formylglycinamide + Tetrahydrofolate (R04326, EC 2.1.2.2). Catalysed by phosphoribosylglycinamide formyltransferase 1: purN.
Folate <=> Tetrahydrofolate. Tetrahydrofolate + 2 NADP+ <=> Folate + 2 NADPH + 2 H+ (R00940, EC 1.5.1.3). Catalysed by dihydrofolate reductase: MTES_0316.
Dihydrofolate <=> Folate. Dihydrofolate + NADP+ <=> Folate + NADPH + H+ (R02236, EC 1.5.1.3). Catalysed by dihydrofolate reductase: MTES_0316.
L-Methionine <=> Methanethiol. O-Acetyl-L-homoserine + Methanethiol <=> L-Methionine + Acetate (R00651, EC 2.5.1.49). Catalysed by O-acetylhomoserine (thiol)-lyase: cysD (MTES_0487), MTES_1547, MTES_3229.
Thiosulfate <=> Sulfite. Thiosulfate + Cyanide ion <=> Sulfite + Thiocyanate (R01931, EC 2.8.1.1). Catalysed by thiosulfate/3-mercaptopyruvate sulfurtransferase: MTES_2280, thtR.
Adenylyl sulfate <=> P1,P4-Bis(5'-adenosyl)tetraphosphate. Adenylyl sulfate + ATP <=> Sulfate + P1,P4-Bis(5'-adenosyl)tetraphosphate (R01618, EC 2.7.7.53). Catalysed by ATP adenylyltransferase: MTES_3496.
Adenosine <=> Adenine. Adenosine + Orthophosphate <=> Adenine + alpha-D-Ribose 1-phosphate (R01561, EC 2.4.2.1). Catalysed by purine-nucleoside phosphorylase: deoD.
AMP <=> Adenine. AMP + Diphosphate <=> Adenine + 5-Phospho-alpha-D-ribose 1-diphosphate (R00190, EC 2.4.2.7). Catalysed by adenine phosphoribosyltransferase: MTES_1343.
P1,P4-Bis(5'-adenosyl)tetraphosphate <=> ADP. ADP + ATP <=> Orthophosphate + P1,P4-Bis(5'-adenosyl)tetraphosphate (R00126, EC 2.7.7.53). Catalysed by ATP adenylyltransferase: MTES_3496.
3',5'-Cyclic AMP <=> AMP. 3',5'-Cyclic AMP + H2O <=> AMP (R00191, EC 3.1.4.53). Catalysed by 3',5'-cyclic-AMP phosphodiesterase: MTES_0352, MTES_2942.
dATP <=> dADP. dATP + Pyruvate <=> dADP + Phosphoenolpyruvate (R01138, EC 2.7.1.40). Catalysed by pyruvate kinase: pyk.
dADP <=> dAMP. ATP + dAMP <=> ADP + dADP (R01547, EC 2.7.4.3). Catalysed by adenylate kinase: MTES_0904.
dAMP <=> Deoxyadenosine. dAMP + H2O <=> Deoxyadenosine + Orthophosphate (R02088, EC 3.1.3.5). Catalysed by 5'-nucleotidase: MTES_1932, MTES_2484; 5'-nucleotidase: MTES_1804.
Deoxyadenosine <=> Deoxyinosine. Deoxyadenosine + H2O <=> Deoxyinosine + Ammonia (R02556, EC 3.5.4.4). Catalysed by adenosine deaminase: add.
Deoxyadenosine <=> Adenine. Deoxyadenosine + Orthophosphate <=> Adenine + 2-Deoxy-D-ribose 1-phosphate (R02557, EC 2.4.2.1). Catalysed by purine-nucleoside phosphorylase: deoD.
Dimethyl sulfone <=> Methanesulfonic acid. Dimethyl sulfone + 2 Reduced FMN + 2 Oxygen <=> Methanesulfonic acid + Formaldehyde + 2 FMN + 2 H2O (R10203, EC 1.14.14.35). Catalysed by dimethylsulfone monooxygenase: MTES_1548.
Methanesulfonic acid <=> Sulfite. Methanesulfonic acid + Reduced FMN + Oxygen <=> FMN + Sulfite + H2O + Formaldehyde (R10206, EC 1.14.14.34, 1.14.14.5). Catalysed by FMN reductase: MTES_0335.
1-(5'-Phosphoribosyl)-5-amino-4-imidazolecarboxamide <=> 5-Amino-4-imidazolecarboxyamide. 1-(5'-Phosphoribosyl)-5-amino-4-imidazolecarboxamide + Diphosphate <=> 5-Amino-4-imidazolecarboxyamide + 5-Phospho-alpha-D-ribose 1-diphosphate (R04378, EC 2.4.2.7). Catalysed by adenine phosphoribosyltransferase: MTES_1343.
Hypoxanthine <=> Deoxyinosine. Deoxyinosine + Orthophosphate <=> Hypoxanthine + 2-Deoxy-D-ribose 1-phosphate (R02748, EC 2.4.2.1). Catalysed by purine-nucleoside phosphorylase: deoD.
IMP <=> Hypoxanthine. IMP + Diphosphate <=> Hypoxanthine + 5-Phospho-alpha-D-ribose 1-diphosphate (R01132, EC 2.4.2.8). Catalysed by hypoxanthine phosphoribosyltransferase: MTES_1081.
IMP <=> GMP. IMP + Ammonia + NADP+ <=> GMP + NADPH + H+ (R01134, EC 1.7.1.7). Catalysed by GMP reductase: guaB (MTES_0504).
Dimethylallyl diphosphate <=> tRNA containing 6-isopentenyladenosine. Dimethylallyl diphosphate + tRNA adenine <=> Diphosphate + tRNA containing 6-isopentenyladenosine (R01122, EC 2.5.1.75). Catalysed by tRNA dimethylallyltransferase: miaA (MTES_0301).
3-Methyl-2-oxobutanoic acid <=> L-Valine. L-Valine + Pyruvate <=> 3-Methyl-2-oxobutanoic acid + L-Alanine (R01215, EC 2.6.1.66). Catalysed by alanine-synthesizing transaminase: aspC.
3-Methyl-2-oxobutanoic acid <=> L-Valine. L-Valine + H2O + NAD+ <=> 3-Methyl-2-oxobutanoic acid + Ammonia + NADH + H+ (R01434, EC 1.4.1.9). Catalysed by leucine dehydrogenase: MTES_2824.
3-Methyl-2-oxobutanoic acid <=> [Dihydrolipoyllysine-residue (2-methylpropanoyl)transferase] S-(2-methylpropanoyl)dihydrolipoyllysine. 3-Methyl-2-oxobutanoic acid + Enzyme N6-(lipoyl)lysine <=> [Dihydrolipoyllysine-residue (2-methylpropanoyl)transferase] S-(2-methylpropanoyl)dihydrolipoyllysine + CO2 (R01701, EC 1.2.4.4). Catalysed by 2-oxoisovalerate dehydrogenase E1 component subunit alpha: pdhA, MTES_3614; 2-oxoisovalerate dehydrogenase E1 component subunit beta: pdhB, MTES_3613.
2-Oxobutanoate <=> 2-(alpha-Hydroxypropyl)thiamine diphosphate. 2-Oxobutanoate + Thiamin diphosphate <=> 2-(alpha-Hydroxypropyl)thiamine diphosphate + CO2 (R10996, EC 1.2.4.4). Catalysed by 2-oxoisovalerate dehydrogenase E1 component subunit alpha: pdhA, MTES_3614; 2-oxoisovalerate dehydrogenase E1 component subunit beta: pdhB, MTES_3613.
2-(alpha-Hydroxypropyl)thiamine diphosphate <=> Enzyme N6-(S-propyldihydrolipoyl)lysine. 2-(alpha-Hydroxypropyl)thiamine diphosphate + Enzyme N6-(lipoyl)lysine <=> Enzyme N6-(S-propyldihydrolipoyl)lysine + Thiamin diphosphate (R10997, EC 1.2.4.4). Catalysed by 2-oxoisovalerate dehydrogenase E1 component subunit alpha: pdhA, MTES_3614; 2-oxoisovalerate dehydrogenase E1 component subunit beta: pdhB, MTES_3613.
(S)-3-Methyl-2-oxopentanoic acid <=> L-Isoleucine. L-Isoleucine + NAD+ + H2O <=> (S)-3-Methyl-2-oxopentanoic acid + Ammonia + NADH + H+ (R02196, EC 1.4.1.9). Catalysed by leucine dehydrogenase: MTES_2824.
(S)-3-Methyl-2-oxopentanoic acid <=> [Dihydrolipoyllysine-residue (2-methylpropanoyl)transferase] S-(2-methylbutanoyl)dihydrolipoyllysine. (S)-3-Methyl-2-oxopentanoic acid + Enzyme N6-(lipoyl)lysine <=> [Dihydrolipoyllysine-residue (2-methylpropanoyl)transferase] S-(2-methylbutanoyl)dihydrolipoyllysine + CO2 (R04225, EC 1.2.4.4). Catalysed by 2-oxoisovalerate dehydrogenase E1 component subunit alpha: pdhA, MTES_3614; 2-oxoisovalerate dehydrogenase E1 component subunit beta: pdhB, MTES_3613.
(S)-2-Methylbutanoyl-CoA <=> [Dihydrolipoyllysine-residue (2-methylpropanoyl)transferase] S-(2-methylbutanoyl)dihydrolipoyllysine. (S)-2-Methylbutanoyl-CoA + Enzyme N6-(dihydrolipoyl)lysine <=> CoA + [Dihydrolipoyllysine-residue (2-methylpropanoyl)transferase] S-(2-methylbutanoyl)dihydrolipoyllysine (R03174, EC 2.3.1.168). Catalysed by 2-oxoisovalerate dehydrogenase E2 component (dihydrolipoyl transacylase): pdhC, MTES_3612.
alpha-D-Glucose <=> D-Fructose (R00878, EC 5.3.1.5). Catalysed by xylose isomerase: xylA (MTES_2207).

The pathway described above: Metabolic pathways - Microbacterium testaceum
KEGG pathway mts01100
